A KEGG organism pathway
Organism: Chlamydia trachomatis L2b/Canada2 (Prokaryotes > Bacteria > Chlamydiota > Chlamydia)
Derived from the reference map by orthology, which does not show that the pathway is active here.

Interactions and regulation (reference wiring, genes placed by orthology):
  beta-Lactam antibiotics inhibits L2BCAN2_00276 [ftsI].
  beta-Lactam antibiotics indirectly activates L2BCAN2_00200 [oppA] group (L2BCAN2_00200 [oppA], L2BCAN2_00201 [oppB], L2BCAN2_00202 [oppC], L2BCAN2_00204 [oppD], L2BCAN2_00203 [oppF]).

Genes:
  L2BCAN2_00200: oligopeptide ABC transporter substrate-binding protein OppA [K15580]
  L2BCAN2_00201: oligopeptide transporter permease [K15581]
  L2BCAN2_00202: oligopeptide ABC transporter permease OppC [K15582]
  L2BCAN2_00204: dipeptide transporter ATP-binding subunit [K15583]
  L2BCAN2_00203: oligopeptide transporter ATP-binding component [K10823]
  L2BCAN2_00276: peptidoglycan synthase FtsI [K03587; EC 3.4.16.4]

The pathway described above: beta-Lactam resistance - Chlamydia trachomatis L2b/Canada2
KEGG pathway ctln01501
Class: Human Diseases > Drug resistance: antimicrobial
